De Novo Triacylglycerol Biosynthesis TG(18:3(6Z,9Z,12Z)/16:0/20:4(8Z,11Z,14Z,17Z)) (SMP0156853, PW158522)

Organism: Bos taurus
Category: Metabolite Pathway / Metabolic
Propagated by homology from SMP0024453

Description:
A triglyceride (TG, triacylglycerol, TAG, or triacylglyceride) is an ester derived from glycerol and three fatty acids. Triglycerides are the main constituents of body fat in humans and other animals, as well as vegetable fat. They are also present in the blood to enable the bidirectional transference of adipose fat and blood glucose from the liver, and are a major component of human skin oils. (Wikipedia) De novo biosynthesis of triglycerides is also known as the phosphatidic acid pathway, and it is mainly associated with the liver and adipose tissue. All membrane-localized enzymes are coloured dark green in the image. First, dihydroxyacetone phosphate (or glycerone phosphate) from glycolysis is used by the cytosolic enzyme glycerol-3-phosphate dehydrogenase [NAD(+)] to synthesize sn-glycerol 3-phosphate. Second, the mitochondrial outer membrane enzyme glycerol-3-phosphate acyltransferase esterifies an acyl-group to the sn-1 position of sn-glycerol 3-phosphate to form 1-acyl-sn-glycerol 3-phosphate (lysophosphatidic acid or LPA). The next three steps are localized to the endoplasmic reticulum membrane. The enzyme 1-acyl-sn-glycerol-3-phosphate acyltransferase converts LPA into phosphatidic acid (1,2-diacyl-sn-glycerol 3-phosphate) by esterifying an acyl-group to the sn-2 position of the glycerol backbone. Next, magnesium-dependent phosphatidate phosphatase catalyzes the conversion of phosphatidic acid into diacylglycerol. Last, the enzyme diacylglycerol O-acyltransferase synthesizes triacylglycerol from diacylglycerol and a fatty acyl-CoA.

Proteins:
Glycerol-3-phosphate dehydrogenase [NAD(+)], cytoplasmic (GPD1, Q5EA88)

Metabolites:
Coenzyme A; DG(18:3(6Z,9Z,12Z)/16:0/0:0); Dihydroxyacetone phosphate; Eicosatetraenoyl-CoA; Glycerol 3-phosphate; Hydrogen Ion; LysoPA(18:3(6Z,9Z,12Z)/0:0); NAD; NADH; PA(18:3(6Z,9Z,12Z)/16:0); Phosphate; TG(18:3(6Z,9Z,12Z)/16:0/20:4(8Z,11Z,14Z,17Z)); Water; γ-Linolenoyl-CoA

Reactions among these elements:
1. PA(18:3(6Z,9Z,12Z)/16:0) + Water => DG(18:3(6Z,9Z,12Z)/16:0/0:0) + Phosphate; enzyme: Phosphatidate phosphatase
2. DG(18:3(6Z,9Z,12Z)/16:0/0:0) + Eicosatetraenoyl-CoA => TG(18:3(6Z,9Z,12Z)/16:0/20:4(8Z,11Z,14Z,17Z)) + Coenzyme A; enzyme: Diacylglycerol O-acyltransferase
3. Dihydroxyacetone phosphate + NADH => Glycerol 3-phosphate + NAD; enzyme: Glycerol-3-phosphate dehydrogenase [NAD(+)], cytoplasmic (GPD1)
4. γ-Linolenoyl-CoA + Glycerol 3-phosphate => Coenzyme A + LysoPA(18:3(6Z,9Z,12Z)/0:0); enzyme: Glycerol-3-phosphate acyltransferase (GNPAT)

References:
PMID 16305752, PMID 16276094, PMID 11860120, PMID 19393038, PMID 11827942, PMID 12077321